De Novo Triacylglycerol Biosynthesis TG(20:0/15:0/i-24:0) (SMP0101841, PW102881)

Organism: Mus musculus
Category: Metabolite Pathway / Metabolic
Propagated by homology from SMP0033690

Summary:
A triglyceride (TG, triacylglycerol, TAG, or triacylglyceride) is an ester derived from glycerol and three fatty acids. Triglycerides are the main constituents of body fat in humans and other animals, as well as vegetable fat. They are also present in the blood to enable the bidirectional transference of adipose fat and blood glucose from the liver, and are a major component of human skin oils (Wikipedia). De novo biosynthesis of triglycerides is also known as the phosphatidic acid pathway, and it is mainly associated with the liver and adipose tissue. All membrane-localized enzymes are coloured dark green in the image. First, dihydroxyacetone phosphate (or glycerone phosphate) from glycolysis is used by the cytosolic enzyme glycerol-3-phosphate dehydrogenase [NAD(+)] to synthesize sn-glycerol 3-phosphate. Second, the mitochondrial outer membrane enzyme glycerol-3-phosphate acyltransferase esterifies an acyl-group to the sn-1 position of sn-glycerol 3-phosphate to form 1-acyl-sn-glycerol 3-phosphate (lysophosphatidic acid or LPA). The next three steps are localized to the endoplasmic reticulum membrane. The enzyme 1-acyl-sn-glycerol-3-phosphate acyltransferase converts LPA into phosphatidic acid (1,2-diacyl-sn-glycerol 3-phosphate) by esterifying an acyl-group to the sn-2 position of the glycerol backbone. Next, magnesium-dependent phosphatidate phosphatase catalyzes the conversion of phosphatidic acid into diacylglycerol. Last, the enzyme diacylglycerol O-acyltransferase synthesizes triacylglycerol from diacylglycerol and a fatty acyl-CoA.

Steps:
1. NADH + Dihydroxyacetone phosphate + Hydrogen Ion => NAD + Glycerol 3-phosphate; catalyst: Glycerol-3-phosphate dehydrogenase [NAD(+)], cytoplasmic (Gpd1)
2. Eicosanoyl-CoA + Glycerol 3-phosphate => Coenzyme A + LPA(20:0/0:0); catalyst: Glycerol-3-phosphate acyltransferase 1, mitochondrial (Gpam)
3. Transport: LPA(20:0/0:0) [Mitochondrial Outer Membrane] => LPA(20:0/0:0) [Endoplasmic Reticulum Membrane]
4. LPA(20:0/0:0) + Pentadecanoyl-CoA => Coenzyme A + PA(20:0/15:0); catalyst: 1-acyl-sn-glycerol-3-phosphate acyltransferase beta (Agpat2)
5. Water + PA(20:0/15:0) => DG(20:0/15:0/0:0) + Phosphate; catalyst: Phosphatidate phosphatase LPIN1 (Lpin1)
6. Isotetracosanoyl-CoA + DG(20:0/15:0/0:0) => Coenzyme A + TG(20:0/15:0/i-24:0); catalyst: Diacylglycerol O-acyltransferase 1 (Dgat1)

Linked pathways:
Glycolysis via Dihydroxyacetone phosphate

Proteins:
Diacylglycerol O-acyltransferase 1 (Dgat1, Q9Z2A7); Glycerol-3-phosphate acyltransferase 1, mitochondrial (Gpam, Q61586); Phosphatidate phosphatase LPIN1 (Lpin1, Q91ZP3); 1-acyl-sn-glycerol-3-phosphate acyltransferase beta (Agpat2, Q8K3K7); Glycerol-3-phosphate dehydrogenase [NAD(+)], cytoplasmic (Gpd1, P13707)

Metabolites:
Coenzyme A; DG(20:0/15:0/0:0); Dihydroxyacetone phosphate; Eicosanoyl-CoA; Glycerol 3-phosphate; Hydrogen Ion; Isotetracosanoyl-CoA; LPA(20:0/0:0); NAD; NADH; PA(20:0/15:0); Pentadecanoyl-CoA; Phosphate; TG(20:0/15:0/i-24:0); Water

References:
PMID 8944226, PMID 3027100, PMID 3755721, PMID 3015943, PMID 11792863, PMID 11138012, PMID 16141072